# Biosynthesis of secondary metabolites - Rhizorhabdus wittichii DC-6 (part 3 of 3)
KEGG pathway sphd01110
Organism: Rhizorhabdus wittichii DC-6 (Prokaryotes > Bacteria > Alphaproteobacteria > Rhizorhabdus)
Genes are placed on KEGG's reference pathway by orthology. The organism may not use every step.

## Further reactions
* Phosphatidylethanolamine <=> Phosphatidyl-N-methylethanolamine. S-Adenosyl-L-methionine + Phosphatidylethanolamine <=> S-Adenosyl-L-homocysteine + Phosphatidyl-N-methylethanolamine (R02056, EC 2.1.1.17). Catalysed by phosphatidylethanolamine/phosphatidyl-N-methylethanolamine N-methyltransferase: HY78_08335.
* Phosphatidyl-N-methylethanolamine <=> Phosphatidyl-N-dimethylethanolamine. S-Adenosyl-L-methionine + Phosphatidyl-N-methylethanolamine <=> S-Adenosyl-L-homocysteine + Phosphatidyl-N-dimethylethanolamine (R03424, EC 2.1.1.71). Catalysed by phosphatidylethanolamine/phosphatidyl-N-methylethanolamine N-methyltransferase: HY78_08335.
* Phosphatidyl-N-dimethylethanolamine <=> Phosphatidylcholine. S-Adenosyl-L-methionine + Phosphatidyl-N-dimethylethanolamine <=> S-Adenosyl-L-homocysteine + Phosphatidylcholine (R01320, EC 2.1.1.71). Catalysed by phosphatidylethanolamine/phosphatidyl-N-methylethanolamine N-methyltransferase: HY78_08335.
* ADP <=> ATP. ATP + NDP <=> ADP + Nucleoside triphosphate (R00331, EC 2.7.4.6). Catalysed by nucleoside-diphosphate kinase: HY78_27790.
* L-Glutamate 5-semialdehyde <=> L-Glutamyl 5-phosphate. L-Glutamate 5-semialdehyde + Orthophosphate + NADP+ <=> L-Glutamyl 5-phosphate + NADPH + H+ (R03313, EC 1.2.1.41). Catalysed by glutamate-5-semialdehyde dehydrogenase: HY78_13830.
* N-Acetyl-L-glutamate 5-semialdehyde <=> N-Acetyl-L-glutamate 5-phosphate. N-Acetyl-L-glutamate 5-semialdehyde + Orthophosphate + NADP+ <=> N-Acetyl-L-glutamate 5-phosphate + NADPH + H+ (R03443, EC 1.2.1.38). Catalysed by N-acetyl-gamma-glutamyl-phosphate reductase: HY78_27450.
* L-Ornithine <=> Putrescine. L-Ornithine <=> Putrescine + CO2 (R00670, EC 4.1.1.17). Catalysed by ornithine decarboxylase: HY78_01815.
* L-Ornithine <=> L-Proline. L-Ornithine <=> L-Proline + Ammonia (R00671, EC 4.3.1.12). Catalysed by ornithine cyclodeaminase: HY78_21245.
* sn-Glycerol 3-phosphate <=> Glycerone phosphate. sn-Glycerol 3-phosphate + NAD+ <=> Glycerone phosphate + NADH + H+ (R00842, EC 1.1.1.94). Catalysed by glycerol-3-phosphate dehydrogenase (NAD(P)+): HY78_15935.
* sn-Glycerol 3-phosphate <=> Glycerone phosphate. sn-Glycerol 3-phosphate + NADP+ <=> Glycerone phosphate + NADPH + H+ (R00844, EC 1.1.1.94). Catalysed by glycerol-3-phosphate dehydrogenase (NAD(P)+): HY78_15935.
* sn-Glycerol 3-phosphate <=> 1-Acyl-sn-glycerol 3-phosphate. Acyl phosphate + sn-Glycerol 3-phosphate <=> 1-Acyl-sn-glycerol 3-phosphate + Orthophosphate (R12241, EC 2.3.1.275). Catalysed by acyl phosphate:glycerol-3-phosphate acyltransferase: HY78_05120.
* D-Ribulose 5-phosphate <=> D-Xylulose 5-phosphate (R01529, EC 5.1.3.1). Catalysed by ribulose-phosphate 3-epimerase: HY78_15885.
* 2-Polyprenyl-6-methoxyphenol <=> 2-Polyprenyl-6-methoxy-1,4-benzoquinone. 2-Polyprenyl-6-methoxyphenol + Oxygen <=> 2-Polyprenyl-6-methoxy-1,4-benzoquinone + H2O (R08773, EC 1.14.13.-). Catalysed by 2-octaprenyl-6-methoxyphenol hydroxylase: HY78_05950.
* 2-Polyprenyl-6-methoxy-1,4-benzoquinone <=> 2-Polyprenyl-3-methyl-6-methoxy-1,4-benzoquinone. 2-Polyprenyl-6-methoxy-1,4-benzoquinone + S-Adenosyl-L-methionine <=> 2-Polyprenyl-3-methyl-6-methoxy-1,4-benzoquinone + S-Adenosyl-L-homocysteine (R08774). Catalysed by demethylmenaquinone methyltransferase / 2-methoxy-6-polyprenyl-1,4-benzoquinol methylase: ubiE.
* 2-Polyprenyl-3-methyl-6-methoxy-1,4-benzoquinone <=> 2-Polyprenyl-3-methyl-5-hydroxy-6-methoxy-1,4-benzoquinone. 2-Polyprenyl-3-methyl-6-methoxy-1,4-benzoquinone + Reduced acceptor + Oxygen <=> 2-Polyprenyl-3-methyl-5-hydroxy-6-methoxy-1,4-benzoquinone + Acceptor + H2O (R08775, EC 1.14.13.-). Catalysed by 3-demethoxyubiquinol 3-hydroxylase: HY78_12775.
* D-Fructose 6-phosphate <=> D-Fructose 1,6-bisphosphate. ATP + D-Fructose 6-phosphate <=> ADP + D-Fructose 1,6-bisphosphate (R00756, EC 2.7.1.11). Catalysed by 6-phosphofructokinase 2: HY78_24725; ATP-dependent phosphofructokinase / diphosphate-dependent phosphofructokinase: HY78_10415.
* D-Fructose 1,6-bisphosphate <=> Glycerone phosphate + D-Glyceraldehyde 3-phosphate (R01068, EC 4.1.2.13). Catalysed by fructose-bisphosphate aldolase, class I: HY78_12475.
* D-Glyceraldehyde 3-phosphate <=> Glycerone phosphate (R01015, EC 5.3.1.1). Catalysed by triosephosphate isomerase (TIM): HY78_13765.
* D-Glyceraldehyde 3-phosphate <=> 3-Phospho-D-glyceroyl phosphate. D-Glyceraldehyde 3-phosphate + Orthophosphate + NAD+ <=> 3-Phospho-D-glyceroyl phosphate + NADH + H+ (R01061, EC 1.2.1.12). Catalysed by glyceraldehyde 3-phosphate dehydrogenase (phosphorylating): HY78_12495, HY78_29905.
* D-Glyceraldehyde 3-phosphate + D-Fructose 6-phosphate <=> D-Erythrose 4-phosphate + D-Xylulose 5-phosphate. D-Fructose 6-phosphate + D-Glyceraldehyde 3-phosphate <=> D-Erythrose 4-phosphate + D-Xylulose 5-phosphate (R01067, EC 2.2.1.1). Catalysed by transketolase: HY78_12500.
* D-Glyceraldehyde 3-phosphate + Sedoheptulose 7-phosphate <=> D-Xylulose 5-phosphate + D-Ribose 5-phosphate. Sedoheptulose 7-phosphate + D-Glyceraldehyde 3-phosphate <=> D-Ribose 5-phosphate + D-Xylulose 5-phosphate (R01641, EC 2.2.1.1). Catalysed by transketolase: HY78_12500.
* D-Ribose 5-phosphate <=> 5-Phospho-alpha-D-ribose 1-diphosphate. ATP + D-Ribose 5-phosphate <=> AMP + 5-Phospho-alpha-D-ribose 1-diphosphate (R01049, EC 2.7.6.1). Catalysed by ribose-phosphate pyrophosphokinase: HY78_08255, HY78_13325, HY78_24700, HY78_28245.
* D-Ribose 5-phosphate <=> D-Ribulose 5-phosphate (R01056, EC 5.3.1.6). Catalysed by ribose 5-phosphate isomerase B: HY78_20925.
* D-Glyceraldehyde 3-phosphate + Sedoheptulose 7-phosphate <=> D-Erythrose 4-phosphate + D-Fructose 6-phosphate. Sedoheptulose 7-phosphate + D-Glyceraldehyde 3-phosphate <=> D-Erythrose 4-phosphate + D-Fructose 6-phosphate (R08575, EC 2.2.1.2). Catalysed by transaldolase: HY78_27065.
* D-Fructose 6-phosphate <=> D-Fructose 1,6-bisphosphate. D-Fructose 1,6-bisphosphate + H2O <=> D-Fructose 6-phosphate + Orthophosphate (R00762, EC 3.1.3.11). Catalysed by fructose-1,6-bisphosphatase II / sedoheptulose-1,7-bisphosphatase: HY78_01460.
* D-Fructose 6-phosphate <=> D-Fructose 1,6-bisphosphate. Diphosphate + D-Fructose 6-phosphate <=> Orthophosphate + D-Fructose 1,6-bisphosphate (R00764, EC 2.7.1.90). Catalysed by ATP-dependent phosphofructokinase / diphosphate-dependent phosphofructokinase: HY78_10415.
* 2-Oxoadipate <=> Glutaryl-CoA. 2-Oxoadipate + CoA + NAD+ <=> Glutaryl-CoA + CO2 + NADH + H+ (R01933, EC 1.2.1.-). Catalysed by dihydrolipoyl dehydrogenase: HY78_19745, HY78_20090, HY78_22800; 2-oxoglutarate dehydrogenase E2 component (dihydrolipoamide succinyltransferase): HY78_20085, HY78_22890.
* Glutaryl-CoA <=> Crotonoyl-CoA. Glutaryl-CoA + Electron-transferring flavoprotein <=> Crotonoyl-CoA + Reduced electron-transferring flavoprotein + CO2 (R02488, EC 1.3.8.6). Catalysed by glutaryl-CoA dehydrogenase: HY78_22585.
* Indole <=> L-Tryptophan. L-Serine + Indole <=> L-Tryptophan + H2O (R00674, EC 4.2.1.20). Catalysed by tryptophan synthase alpha chain: HY78_11875; tryptophan synthase beta chain: HY78_11880.
* L-Arginine <=> Urea + L-Ornithine. L-Arginine + H2O <=> L-Ornithine + Urea (R00551, EC 3.5.3.1). Catalysed by arginase: HY78_21250.
* Agmatine <=> N-Carbamoylputrescine. Agmatine + H2O <=> N-Carbamoylputrescine + Ammonia (R01416, EC 3.5.3.12). Catalysed by agmatine deiminase: HY78_20560.
* Propanoyl-CoA <=> (S)-Methylmalonyl-CoA. ATP + Propanoyl-CoA + HCO3- <=> ADP + Orthophosphate + (S)-Methylmalonyl-CoA (R01859, EC 6.4.1.3). Catalysed by propionyl-CoA carboxylase alpha subunit: HY78_11045; propionyl-CoA carboxylase beta subunit: HY78_11020.
* Prephenate <=> 3-(4-Hydroxyphenyl)pyruvate. Prephenate + NAD+ <=> 3-(4-Hydroxyphenyl)pyruvate + CO2 + NADH + H+ (R01728, EC 1.3.1.12). Catalysed by cyclohexadieny/prephenate dehydrogenase: HY78_10455.
* Isocitrate <=> Oxalosuccinate. Isocitrate + NADP+ <=> Oxalosuccinate + NADPH + H+ (R01899, EC 1.1.1.42). Catalysed by isocitrate dehydrogenase: HY78_25800.
* Oxalosuccinate <=> 2-Oxoglutarate. Oxalosuccinate <=> 2-Oxoglutarate + CO2 (R00268, EC 1.1.1.42). Catalysed by isocitrate dehydrogenase: HY78_25800.
* (S)-Malate <=> Fumarate. (S)-Malate <=> Fumarate + H2O (R01082, EC 4.2.1.2). Catalysed by fumarate hydratase, class I: HY78_01775; fumarate hydratase, class II: HY78_11935.
* D-Glucose 1-phosphate <=> alpha-D-Glucose 6-phosphate (R00959, EC 5.4.2.2). Catalysed by phosphoglucomutase: HY78_24000.
* alpha-D-Glucose 6-phosphate <=> beta-D-Glucose 6-phosphate (R02739, EC 5.3.1.9). Catalysed by glucose-6-phosphate isomerase: HY78_11895.
* beta-D-Glucose 6-phosphate <=> D-Glucono-1,5-lactone 6-phosphate. beta-D-Glucose 6-phosphate + NADP+ <=> D-Glucono-1,5-lactone 6-phosphate + NADPH + H+ (R02736, EC 1.1.1.363, 1.1.1.49). Catalysed by glucose-6-phosphate 1-dehydrogenase: HY78_11055, HY78_17470.
* D-Glucono-1,5-lactone 6-phosphate <=> 6-Phospho-D-gluconate. D-Glucono-1,5-lactone 6-phosphate + H2O <=> 6-Phospho-D-gluconate (R02035, EC 3.1.1.31). Catalysed by 6-phosphogluconolactonase: HY78_11050.
* beta-D-Glucose 6-phosphate <=> D-Glucono-1,5-lactone 6-phosphate. beta-D-Glucose 6-phosphate + NAD+ <=> D-Glucono-1,5-lactone 6-phosphate + NADH + H+ (R10907, EC 1.1.1.363). Catalysed by glucose-6-phosphate 1-dehydrogenase: HY78_11055, HY78_17470.
* alpha-D-Glucose 6-phosphate <=> beta-D-Fructose 6-phosphate (R02740, EC 5.3.1.9). Catalysed by glucose-6-phosphate isomerase: HY78_11895.
* alpha-D-Glucose 6-phosphate <=> D-Fructose 6-phosphate (R13199, EC 5.3.1.9). Catalysed by glucose-6-phosphate isomerase: HY78_11895.
* D-Glucose 1-phosphate <=> D-Glucose 6-phosphate (R08639, EC 5.4.2.2). Catalysed by phosphoglucomutase: HY78_24000.
* D-Glucose 6-phosphate <=> D-Glucose. ATP + D-Glucose <=> ADP + D-Glucose 6-phosphate (R00299, EC 2.7.1.2). Catalysed by glucokinase: HY78_17460.
* D-Glucose <=> D-Glucono-1,5-lactone. D-Glucose + Ubiquinone <=> D-Glucono-1,5-lactone + Ubiquinol (R06620, EC 1.1.5.2). Catalysed by quinoprotein glucose dehydrogenase: HY78_03525, HY78_15395, HY78_15785, HY78_16070, HY78_21235.
* D-Glucose 6-phosphate <=> D-Fructose 6-phosphate (R00771, EC 5.3.1.9). Catalysed by glucose-6-phosphate isomerase: HY78_11895.
* 1D-myo-Inositol 3-phosphate <=> myo-Inositol. 1D-myo-Inositol 3-phosphate + H2O <=> myo-Inositol + Orthophosphate (R01187, EC 3.1.3.25). Catalysed by myo-inositol-1(or 4)-monophosphatase: HY78_10580, HY78_13720.
* L-Homoserine <=> O-Succinyl-L-homoserine. Succinyl-CoA + L-Homoserine <=> CoA + O-Succinyl-L-homoserine (R01777, EC 2.3.1.46). Catalysed by homoserine O-acetyltransferase/O-succinyltransferase: HY78_07985, HY78_10465; homoserine O-succinyltransferase/O-acetyltransferase: HY78_23735.
* O-Succinyl-L-homoserine <=> Succinate + L-Cystathionine. O-Succinyl-L-homoserine + L-Cysteine <=> L-Cystathionine + Succinate (R03260, EC 2.5.1.48). Catalysed by cystathionine gamma-synthase: HY78_09785, HY78_28380.
* Succinate <=> Succinyl-CoA. ATP + Succinate + CoA <=> ADP + Orthophosphate + Succinyl-CoA (R00405, EC 6.2.1.5). Catalysed by succinyl-CoA synthetase alpha subunit: HY78_20075; succinyl-CoA synthetase beta subunit: HY78_09570.
* Succinate <=> Fumarate. Quinone + Succinate <=> Hydroquinone + Fumarate (R02164, EC 1.3.5.1). Catalysed by succinate dehydrogenase flavoprotein subunit: HY78_20020; succinate dehydrogenase iron-sulfur subunit: HY78_20050; succinate dehydrogenase cytochrome b subunit: HY78_20010; succinate dehydrogenase membrane anchor subunit: HY78_20015.
* L-Threonine <=> Glycine. L-Threonine <=> Glycine + Acetaldehyde (R00751, EC 4.1.2.48). Catalysed by threonine aldolase: HY78_17930, HY78_20695.
* L-Threonine <=> 2-Oxobutanoate. L-Threonine <=> 2-Oxobutanoate + Ammonia (R00996, EC 4.3.1.19). Catalysed by threonine dehydratase: HY78_13545, HY78_18015, HY78_24180, HY78_24210.
* Penicillin <=> Penicilloic acid. Penicillin + H2O <=> Penicilloic acid (R06363, EC 3.5.2.6). Catalysed by beta-lactamase class A: HY78_22755.
* Fe-coproporphyrin III <=> Coproporphyrin III. Fe-coproporphyrin III + 2 H+ <=> Coproporphyrin III + Fe2+ (R11329, EC 4.99.1.9). Catalysed by protoporphyrin/coproporphyrin ferrochelatase: HY78_02255.
* Aminofructose 6-phosphate <=> Iminoerythrose 4-phosphate. Aminofructose 6-phosphate + D-Ribose 5-phosphate <=> Iminoerythrose 4-phosphate + Sedoheptulose 7-phosphate (R06590, EC 2.2.1.1). Catalysed by transketolase: HY78_12500.
* AMP <=> ADP. ATP + AMP <=> 2 ADP (R00127, EC 2.7.4.3). Catalysed by adenylate kinase: HY78_08000, HY78_19910.
* IMP <=> 1-(5'-Phosphoribosyl)-5-formamido-4-imidazolecarboxamide. IMP + H2O <=> 1-(5'-Phosphoribosyl)-5-formamido-4-imidazolecarboxamide (R01127, EC 3.5.4.10). Catalysed by phosphoribosylaminoimidazolecarboxamide formyltransferase / IMP cyclohydrolase: HY78_25850.
* IMP <=> Xanthosine 5'-phosphate. IMP + NAD+ + H2O <=> Xanthosine 5'-phosphate + NADH + H+ (R01130, EC 1.1.1.205). Catalysed by IMP dehydrogenase: HY78_26070.
* Xanthosine 5'-phosphate <=> Xanthosine. Xanthosine 5'-phosphate + H2O <=> Xanthosine + Orthophosphate (R02719, EC 3.1.3.5). Catalysed by 5'/3'-nucleotidase: HY78_23465.
* L-Asparagine <=> L-Aspartate. L-Asparagine + H2O <=> L-Aspartate + Ammonia (R00485, EC 3.5.1.1). Catalysed by L-asparaginase / beta-aspartyl-peptidase: HY78_14880.
* Sulfate <=> Adenylyl sulfate. ATP + Sulfate <=> Diphosphate + Adenylyl sulfate (R00529, EC 2.7.7.4). Catalysed by bifunctional enzyme CysN/CysC: HY78_08840; sulfate adenylyltransferase subunit 2: HY78_08845.
* L-Asparagine <=> L-Aspartate. ATP + L-Aspartate + L-Glutamine + H2O <=> AMP + Diphosphate + L-Asparagine + L-Glutamate (R00578, EC 6.3.5.4). Catalysed by asparagine synthase (glutamine-hydrolysing): HY78_02565, HY78_03980, HY78_12285.
* Ethanol <=> Acetaldehyde. Ethanol + NAD+ <=> Acetaldehyde + NADH + H+ (R00754, EC 1.1.1.1). Catalysed by S-(hydroxymethyl)glutathione dehydrogenase / alcohol dehydrogenase: HY78_15070, HY78_15615, HY78_20680; alcohol dehydrogenase, propanol-preferring: HY78_07785, HY78_24680, HY78_28105.
* 5-Phosphoribosylamine <=> 5-Phospho-alpha-D-ribose 1-diphosphate. 5-Phosphoribosylamine + Diphosphate + L-Glutamate <=> L-Glutamine + 5-Phospho-alpha-D-ribose 1-diphosphate + H2O (R01072, EC 2.4.2.14). Catalysed by amidophosphoribosyltransferase: HY78_23775.
* L-Leucine <=> 4-Methyl-2-oxopentanoate. L-Leucine + H2O + NAD+ <=> 4-Methyl-2-oxopentanoate + Ammonia + NADH + H+ (R01088, EC 1.4.1.9). Catalysed by leucine dehydrogenase: HY78_04280.
* L-Leucine <=> 4-Methyl-2-oxopentanoate. L-Leucine + 2-Oxoglutarate <=> 4-Methyl-2-oxopentanoate + L-Glutamate (R01090, EC 2.6.1.42). Catalysed by branched-chain amino acid aminotransferase: HY78_03775, HY78_22805.
* Butanoyl-CoA <=> Crotonoyl-CoA. Butanoyl-CoA + FAD <=> FADH2 + Crotonoyl-CoA (R01175, EC 1.3.8.7). Catalysed by acyl-CoA dehydrogenase: HY78_09180, HY78_16400, HY78_16765, HY78_16930, HY78_17595, HY78_17730, HY78_17745, HY78_18400, HY78_19155, HY78_22575, HY78_28890, HY78_30020.
* beta-D-Glucose <=> beta-D-Glucose 6-phosphate. ATP + beta-D-Glucose <=> ADP + beta-D-Glucose 6-phosphate (R01600, EC 2.7.1.2). Catalysed by glucokinase: HY78_17460.
* Apo-[acyl-carrier protein] <=> Acyl-carrier protein. CoA + Apo-[acyl-carrier protein] <=> Adenosine 3',5'-bisphosphate + Acyl-carrier protein (R01625, EC 2.7.8.7). Catalysed by holo-[acyl-carrier protein] synthase: HY78_04865.
* alpha-D-Glucose <=> alpha-D-Glucose 6-phosphate. ATP + alpha-D-Glucose <=> ADP + alpha-D-Glucose 6-phosphate (R01786, EC 2.7.1.2). Catalysed by glucokinase: HY78_17460.
* N-Acetylornithine <=> N-Acetyl-L-glutamate 5-semialdehyde. N-Acetylornithine + 2-Oxoglutarate <=> N-Acetyl-L-glutamate 5-semialdehyde + L-Glutamate (R02283, EC 2.6.1.11). Catalysed by acetylornithine/N-succinyldiaminopimelate aminotransferase: HY78_19525.
* (R,R)-Butane-2,3-diol <=> (R)-Acetoin. (R,R)-Butane-2,3-diol + NAD+ <=> (R)-Acetoin + NADH + H+ (R02946, EC 1.1.1.4). Catalysed by (R,R)-butanediol dehydrogenase / meso-butanediol dehydrogenase / diacetyl reductase: HY78_09050.
* (S)-3-Hydroxybutanoyl-CoA <=> Crotonoyl-CoA. (S)-3-Hydroxybutanoyl-CoA <=> Crotonoyl-CoA + H2O (R03026, EC 4.2.1.150, 4.2.1.17). Catalysed by enoyl-CoA hydratase: HY78_16570, HY78_23415; short-chain-enoyl-CoA hydratase: HY78_28915.
* (S)-2-Methylbutanoyl-CoA <=> 2-Methylbut-2-enoyl-CoA. (S)-2-Methylbutanoyl-CoA + Acceptor <=> 2-Methylbut-2-enoyl-CoA + Reduced acceptor (R03172, EC 1.3.8.7). Catalysed by acyl-CoA dehydrogenase: HY78_09180, HY78_16400, HY78_16765, HY78_16930, HY78_17595, HY78_17730, HY78_17745, HY78_18400, HY78_19155, HY78_22575, HY78_28890, HY78_30020.
* Links (S)-2-Methylbutanoyl-CoA and CoA. (S)-2-Methylbutanoyl-CoA + Enzyme N6-(dihydrolipoyl)lysine <=> CoA + [Dihydrolipoyllysine-residue (2-methylpropanoyl)transferase] S-(2-methylbutanoyl)dihydrolipoyllysine (R03174, EC 2.3.1.168). Catalysed by 2-oxoisovalerate dehydrogenase E2 component (dihydrolipoyl transacylase): HY78_14800, HY78_22795.
* (S,S)-Butane-2,3-diol <=> (S)-Acetoin. (S,S)-Butane-2,3-diol + NAD+ <=> (S)-Acetoin + NADH + H+ (R03707, EC 1.1.1.76). Catalysed by meso-butanediol dehydrogenase / (S,S)-butanediol dehydrogenase / diacetyl reductase: HY78_08930.
* 5-Phosphoribosylamine <=> 5'-Phosphoribosylglycinamide. ATP + 5-Phosphoribosylamine + Glycine <=> ADP + Orthophosphate + 5'-Phosphoribosylglycinamide (R04144, EC 6.3.4.13). Catalysed by phosphoribosylamine---glycine ligase: HY78_09810.
* 5'-Phosphoribosylglycinamide <=> 5'-Phosphoribosyl-N-formylglycinamide. 10-Formyltetrahydrofolate + 5'-Phosphoribosylglycinamide <=> Tetrahydrofolate + 5'-Phosphoribosyl-N-formylglycinamide (R04325, EC 2.1.2.2). Catalysed by phosphoribosylglycinamide formyltransferase 1: HY78_27775.
* 5'-Phosphoribosyl-N-formylglycinamide <=> 2-(Formamido)-N1-(5'-phosphoribosyl)acetamidine. ATP + 5'-Phosphoribosyl-N-formylglycinamide + L-Glutamine + H2O <=> ADP + Orthophosphate + 2-(Formamido)-N1-(5'-phosphoribosyl)acetamidine + L-Glutamate (R04463, EC 6.3.5.3). Catalysed by phosphoribosylformylglycinamidine synthase subunit PurS: HY78_25955; phosphoribosylformylglycinamidine synthase subunit PurQ / glutaminase: HY78_25960; phosphoribosylformylglycinamidine synthase subunit PurL: HY78_04375.
* 2-(Formamido)-N1-(5'-phosphoribosyl)acetamidine <=> Aminoimidazole ribotide. ATP + 2-(Formamido)-N1-(5'-phosphoribosyl)acetamidine <=> ADP + Orthophosphate + Aminoimidazole ribotide (R04208, EC 6.3.3.1). Catalysed by phosphoribosylformylglycinamidine cyclo-ligase: HY78_27770.
* Aminoimidazole ribotide <=> 5-Carboxyamino-1-(5-phospho-D-ribosyl)imidazole. ATP + Aminoimidazole ribotide + HCO3- <=> ADP + Orthophosphate + 5-Carboxyamino-1-(5-phospho-D-ribosyl)imidazole (R07404, EC 6.3.4.18). Catalysed by 5-(carboxyamino)imidazole ribonucleotide synthase: HY78_09910.
* 5-Carboxyamino-1-(5-phospho-D-ribosyl)imidazole <=> 1-(5-Phospho-D-ribosyl)-5-amino-4-imidazolecarboxylate (R07405, EC 5.4.99.18). Catalysed by 5-(carboxyamino)imidazole ribonucleotide mutase: HY78_09905.
* 1-(5-Phospho-D-ribosyl)-5-amino-4-imidazolecarboxylate <=> 1-(5'-Phosphoribosyl)-5-amino-4-(N-succinocarboxamide)-imidazole. ATP + 1-(5-Phospho-D-ribosyl)-5-amino-4-imidazolecarboxylate + L-Aspartate <=> ADP + Orthophosphate + 1-(5'-Phosphoribosyl)-5-amino-4-(N-succinocarboxamide)-imidazole (R04591, EC 6.3.2.6). Catalysed by phosphoribosylaminoimidazole-succinocarboxamide synthase: HY78_27415.
* 1-(5'-Phosphoribosyl)-5-amino-4-(N-succinocarboxamide)-imidazole <=> 1-(5'-Phosphoribosyl)-5-amino-4-imidazolecarboxamide. 1-(5'-Phosphoribosyl)-5-amino-4-(N-succinocarboxamide)-imidazole <=> Fumarate + 1-(5'-Phosphoribosyl)-5-amino-4-imidazolecarboxamide (R04559, EC 4.3.2.2). Catalysed by adenylosuccinate lyase: HY78_02945.
* 1-(5'-Phosphoribosyl)-5-amino-4-imidazolecarboxamide <=> 1-(5'-Phosphoribosyl)-5-formamido-4-imidazolecarboxamide. 10-Formyltetrahydrofolate + 1-(5'-Phosphoribosyl)-5-amino-4-imidazolecarboxamide <=> Tetrahydrofolate + 1-(5'-Phosphoribosyl)-5-formamido-4-imidazolecarboxamide (R04560, EC 2.1.2.3). Catalysed by phosphoribosylaminoimidazolecarboxamide formyltransferase / IMP cyclohydrolase: HY78_25850.
* 5'-Phosphoribosylglycinamide <=> 5'-Phosphoribosyl-N-formylglycinamide. Formate + ATP + 5'-Phosphoribosylglycinamide <=> ADP + Orthophosphate + 5'-Phosphoribosyl-N-formylglycinamide (R06974, EC 6.3.1.21). Catalysed by phosphoribosylglycinamide formyltransferase 2: HY78_03240.
* (2S,3S)-3-Hydroxy-2-methylbutanoyl-CoA <=> 2-Methylbut-2-enoyl-CoA. (2S,3S)-3-Hydroxy-2-methylbutanoyl-CoA <=> 2-Methylbut-2-enoyl-CoA + H2O (R04204, EC 4.2.1.17). Catalysed by enoyl-CoA hydratase: HY78_16570, HY78_23415.
* 2-Octaprenyl-6-methoxy-1,4-benzoquinone <=> 2-Octaprenyl-3-methyl-6-methoxy-1,4-benzoquinone. 2-Octaprenyl-6-methoxy-1,4-benzoquinone + S-Adenosyl-L-methionine <=> 2-Octaprenyl-3-methyl-6-methoxy-1,4-benzoquinone + S-Adenosyl-L-homocysteine (R04990). Catalysed by demethylmenaquinone methyltransferase / 2-methoxy-6-polyprenyl-1,4-benzoquinol methylase: ubiE.
* Ethanol <=> Acetaldehyde. Ethanol + 2 Ferricytochrome c <=> 2 Ferrocytochrome c + Acetaldehyde + 2 H+ (R05198, EC 1.1.2.8). Catalysed by alcohol dehydrogenase (cytochrome c): HY78_23230.
* 2-Octaprenyl-3-methyl-5-hydroxy-6-methoxy-1,4-benzoquinone <=> Ubiquinone-8. 2-Octaprenyl-3-methyl-5-hydroxy-6-methoxy-1,4-benzoquinone + S-Adenosyl-L-methionine <=> Ubiquinone-8 + S-Adenosyl-L-homocysteine (R05614, EC 2.1.1.64). Catalysed by 2-polyprenyl-6-hydroxyphenyl methylase / 3-demethylubiquinone-9 3-methyltransferase: HY78_02800.
* meso-2,3-Butanediol <=> (S)-Acetoin. meso-2,3-Butanediol + NAD+ <=> (S)-Acetoin + NADH + H+ (R10504, EC 1.1.1.-). Catalysed by (R,R)-butanediol dehydrogenase / meso-butanediol dehydrogenase / diacetyl reductase: HY78_09050.
* meso-2,3-Butanediol <=> (R)-Acetoin. meso-2,3-Butanediol + NAD+ <=> (R)-Acetoin + NADH + H+ (R10505, EC 1.1.1.-). Catalysed by meso-butanediol dehydrogenase / (S,S)-butanediol dehydrogenase / diacetyl reductase: HY78_08930.
* UDP-glucose <=> D-Glucose 1-phosphate. UTP + D-Glucose 1-phosphate <=> Diphosphate + UDP-glucose (R00289, EC 2.7.7.9). Catalysed by UTP--glucose-1-phosphate uridylyltransferase: HY78_11190.
* D-Fructose <=> D-Fructose 6-phosphate. ATP + D-Fructose <=> ADP + D-Fructose 6-phosphate (R00760, EC 2.7.1.4). Catalysed by fructokinase: HY78_20820.
* UDP-glucose <=> alpha,alpha'-Trehalose 6-phosphate. UDP-glucose + alpha-D-Glucose 6-phosphate <=> UDP + alpha,alpha'-Trehalose 6-phosphate (R02737, EC 2.4.1.15). Catalysed by trehalose 6-phosphate synthase: HY78_06220.
* alpha,alpha'-Trehalose 6-phosphate <=> alpha,alpha-Trehalose. alpha,alpha'-Trehalose 6-phosphate + H2O <=> alpha,alpha-Trehalose + Orthophosphate (R02778, EC 3.1.3.12). Catalysed by trehalose 6-phosphate phosphatase: HY78_06230.
* (S)-3-Methyl-2-oxopentanoic acid + Enzyme N6-(lipoyl)lysine <=> [Dihydrolipoyllysine-residue (2-methylpropanoyl)transferase] S-(2-methylbutanoyl)dihydrolipoyllysine + CO2 (R04225, EC 1.2.4.4). Catalysed by 2-oxoisovalerate dehydrogenase E1 component subunit alpha: HY78_14790, HY78_22785; 2-oxoisovalerate dehydrogenase E1 component subunit beta: HY78_14795, HY78_22790; 2-oxoisovalerate dehydrogenase E1 component: HY78_04810, HY78_22885.
* Prephytoene diphosphate <=> all-trans-Phytoene + Diphosphate (R07270, EC 2.5.1.32). Catalysed by 15-cis-phytoene synthase: HY78_20430.
* Enzyme N6-(dihydrolipoyl)lysine + NAD+ <=> Enzyme N6-(lipoyl)lysine + NADH + H+ (R07618, EC 1.8.1.4). Catalysed by dihydrolipoyl dehydrogenase: HY78_19745, HY78_20090, HY78_22800.

## Other genes on the map
* HY78_00130: pyruvate, phosphate dikinase [K01006; EC 2.7.9.1]
* HY78_18120: pyruvate, phosphate dikinase [K01006; EC 2.7.9.1]
* HY78_06490: phosphate acyltransferase [K03621; EC 2.3.1.274]
* HY78_20555: N-carbamoylputrescine amidase [K12251; EC 3.5.1.53]

## Modules complete in this genome
* Valine/isoleucine biosynthesis, pyruvate => valine / 2-oxobutanoate => isoleucine (M00019)
* Cysteine biosynthesis, serine => cysteine (M00021)
* Shikimate pathway, phosphoenolpyruvate + erythrose-4P => chorismate (M00022)
* Tryptophan biosynthesis, chorismate => tryptophan (M00023)
* Phenylalanine biosynthesis, chorismate => phenylpyruvate => phenylalanine (M00024)
* Histidine biosynthesis, PRPP => histidine (M00026)
* Tyrosine biosynthesis, chorismate => arogenate => tyrosine (M00040)
* Glyoxylate cycle (M00012)
* Threonine biosynthesis, aspartate => homoserine => threonine (M00018)
* Leucine biosynthesis, 2-oxoisovalerate => 2-oxoisocaproate (M00432)
* dTDP-L-Rha biosynthesis, Glc-1P => dTDP-L-Rha (M00793)
